One subsystem of 2702.465 (emmamglass/bacterialvaginosis_interactions), a genome-scale metabolic model of Gardnerella vaginalis: 3 reactions and 2 genes.
The model file names no subsystems; reactions are grouped by the subsystem or pathway that their identifiers have in BiGG, VMH, KEGG or MetaCyc, so a group may be only a fragment of its pathway.
Gene identifiers with a prefix, such as gva:HMPREF0424_0623, appear to be sequence matches in KEGG and can belong to other species.

1. Acetate Kinase (Ec:2.7.2.1), EC 2.7.2.15
   ATP + Acetate <=> ADP + Acetylphosphate  (cytosol)
   Genes: gva:HMPREF0424_0623

2. Acetyl-Coa:Phosphate Acetyltransferase, EC 2.3.1.8
   Phosphate + Acetyl-CoA <=> CoA + Acetylphosphate  (cytosol)
   Genes: gva:HMPREF0424_0624

3. Cysteamine:oxygen oxidoreductase, EC 1.13.11.19
   Cysteamine + O2 <=> Hypotaurine + H+  (cytosol)

Genes: gva:HMPREF0424_0623, gva:HMPREF0424_0624

Subsystem: Taurine and hypotaurine metabolism